Nucleotide Salvage Pathway in Acetobacterium wieringae DSM 1911
Subsystem of EMBL GEMs Acetobacterium wieringae DSM 1911, a genome-scale metabolic model of Acetobacterium wieringae DSM 1911. It holds 79 reactions and 48 genes.
The model file names no subsystems; reactions are grouped by the subsystem or pathway that their identifiers have in BiGG, VMH, KEGG or MetaCyc, so a group may be only a fragment of its pathway.

reaction | equation | compartment | EC | gene rule | PMID
ADD: Adenine deaminase | Adenine + H+ + H2O => Hypoxanthine + Ammonium | cytosol | 3.5.4.2 | WP_070369982.1 | -
HXAND: Hypoxanthine dehydrogenase | H2O + Hypoxanthine + NAD+ => H+ + NADH + Xanthine | cytosol | 1.17.1.4 | WP_084633750.1 | -
XAND: Xanthine dehydrogenase | H2O + NAD+ + Xanthine => H+ + NADH + Urate | cytosol | 1.17.1.4 | WP_084633750.1 | -
XPPT: Xanthine phosphoribosyltransferase | 5-Phospho-alpha-D-ribose 1-diphosphate + Xanthine => Diphosphate + Xanthosine 5'-phosphate | cytosol | 2.4.2.8 | WP_070371854.1 | -
NTD10: 5'-nucleotidase (XMP) | H2O + Xanthosine 5'-phosphate => Phosphate + Xanthosine | cytosol | 3.1.3.5 | WP_070370558.1 | -
XTSNH: Xanthosine hydrolase | H2O + Xanthosine => D-Ribose + Xanthine | cytosol | 3.2.2.1 | - | -
PUNP6: Purine-nucleoside phosphorylase (Deoxyinosine) | Deoxyinosine + Phosphate <=> 2-Deoxy-D-ribose 1-phosphate + Hypoxanthine | cytosol | 2.4.2.4 | - | -
ADK1: Adenylate kinase | AMP + ATP <=> 2 ADP | cytosol | 2.7.4.3 | WP_070369416.1 | -
ADPT: Adenine phosphoribosyltransferase | Adenine + 5-Phospho-alpha-D-ribose 1-diphosphate => AMP + Diphosphate | cytosol | 2.4.2.8 | WP_070371192.1 | -
AP4AS: Ap4A synthetase | 2 ATP + H+ => P1,P4-Bis(5'-adenosyl) tetraphosphate + Diphosphate | cytosol | 2.7.7 | WP_070372683.1 | -
AP4AH: Ap4A hydrolase | P1,P4-Bis(5'-adenosyl) tetraphosphate + H2O => 2 ADP + 2 H+ | cytosol | 3.6.1.41 | - | -
ATPHs: ATP amine hydrolysis (spontaneous) | ATP + H+ + H2O => ITP + Ammonium | cytosol | 3.5.4.18 | none (spontaneous) | -
NTP10: Nucleoside-triphosphatase (ITP) | H2O + ITP => H+ + IDP + Phosphate | cytosol | 3.6.1.5 | WP_070369865.1 | -
NTPP9: Nucleoside triphosphate pyrophosphorylase (itp) | H2O + ITP => H+ + IMP + Diphosphate | cytosol | 3.6.1.8 | WP_070369517.1 or WP_084633647.1 | -
NTD11: 5'-nucleotidase (IMP) | H2O + IMP => Inosine + Phosphate | cytosol | 3.1.3.5 | WP_070370558.1 | -
INSH: Inosine hydrolase | H2O + Inosine => Hypoxanthine + D-Ribose | cytosol | 3.2.2.8 | - | -
CSND: Cytosine deaminase | Cytosine + H+ + H2O => Ammonium + Uracil | cytosol | 3.5.4.1 | WP_070370600.1 | -
DURADx: Dihydrouracil dehydrogenase (NAD) | 5,6-dihydrouracil + NAD+ <=> H+ + NADH + Uracil | cytosol | 1.3.1.1 | - | -
UPPRT: Uracil phosphoribosyltransferase | 5-Phospho-alpha-D-ribose 1-diphosphate + Uracil => Diphosphate + UMP | cytosol | 2.4.2.9 | WP_070372784.1 | -
NTD2: 5'-nucleotidase (UMP) | H2O + UMP => Phosphate + Uridine | cytosol | 3.1.3.5 | WP_070370558.1 | -
UMPK: UMP kinase | ATP + UMP <=> ADP + UDP | cytosol | 2.7.4.4 | WP_070371073.1 or WP_070372207.1 | -
CYTK1: Cytidylate kinase (CMP) | ATP + CMP <=> ADP + CDP | cytosol | 2.7.4.25 | WP_070371073.1 | -
NDPK3: Nucleoside-diphosphate kinase (ATP:CDP) | ATP + CDP <=> ADP + CTP | cytosol | 2.7.4.6 | WP_070369784.1 or WP_070371448.1 | -
NTP5: Nucleoside-triphosphatase (CTP) | CTP + H2O => CDP + H+ + Phosphate | cytosol | 3.6.1.5 | WP_070369865.1 | -
RNDR3: Ribonucleoside-diphosphate reductase (CDP) | CDP + Reduced thioredoxin => DCDP + H2O + Oxidized thioredoxin | cytosol | 1.17.4.1 | WP_070370672.1 or WP_070371372.1 | -
CYTK2: Cytidylate kinase (dCMP) | ATP + DCMP <=> ADP + DCDP | cytosol | 2.7.4.25 | WP_070371073.1 | -
NDPK7: Nucleoside-diphosphate kinase (ATP:dCDP) | ATP + DCDP <=> ADP + DCTP | cytosol | 2.7.4.6 | WP_070369784.1 or WP_070371448.1 | -
DCTPD: DCTP deaminase | DCTP + H+ + H2O => DUTP + Ammonium | cytosol | 3.5.4.13 | WP_070370070.1 | -
DUTPDP: DUTP diphosphatase | DUTP + H2O => DUMP + H+ + Diphosphate | cytosol | 3.6.1.23 | WP_070372197.1 | -
NTD1: 5'-nucleotidase (dUMP) | DUMP + H2O => Deoxyuridine + Phosphate | cytosol | 3.1.3.89 | WP_070370558.1 | -
DURIK1: Deoxyuridine kinase (ATP:Deoxyuridine) | ATP + Deoxyuridine => ADP + DUMP + H+ | cytosol | 2.7.1.21 | - | -
TMDS: Thymidylate synthase | DUMP + 5,10-Methylenetetrahydrofolate => 7,8-Dihydrofolate + DTMP | cytosol | 2.1.1.45 | WP_070371355.1 or WP_070372489.1 or WP_084633719.1 | -
DTMPK: DTMP kinase | ATP + DTMP <=> ADP + DTDP | cytosol | 2.7.4.9 | WP_084633545.1 | -
NDPK4: Nucleoside-diphosphate kinase (ATP:dTDP) | ATP + DTDP <=> ADP + DTTP | cytosol | 2.7.4.6 | WP_070369784.1 or WP_070371448.1 | -
NTPP7: Nucleoside triphosphate pyrophosphorylase (dttp) | DTTP + H2O => DTMP + H+ + Diphosphate | cytosol | 3.6.1.19 | WP_070369517.1 | -
NTD5: 5'-nucleotidase (dTMP) | DTMP + H2O => Phosphate + Thymidine | cytosol | 3.1.3.89 | WP_070370558.1 | -
TMDK1: Thymidine kinase (ATP:thymidine) | ATP + Thymidine => ADP + DTMP + H+ | cytosol | 2.7.1.21 | - | -
URIDK2r: Uridylate kinase (dUMP) | ATP + DUMP <=> ADP + DUDP | cytosol | 2.7.4.9 | WP_070371073.1 or WP_070372207.1 | -
NDPK6: Nucleoside-diphosphate kinase (ATP:dUDP) | ATP + DUDP <=> ADP + DUTP | cytosol | 2.7.4.6 | WP_070369784.1 or WP_070371448.1 | -
NTPP3: Nucleoside triphosphate pyrophosphorylase (dctp) | DCTP + H2O => DCMP + H+ + Diphosphate | cytosol | 3.6.1.65 | WP_070369517.1 | -
NTD3: 5'-nucleotidase (dCMP) | DCMP + H2O => Deoxycytidine + Phosphate | cytosol | 3.1.3.89 | WP_070370558.1 | -
NTPP4: Nucleoside triphosphate pyrophosphorylase (ctp) | CTP + H2O => CMP + H+ + Diphosphate | cytosol | 3.6.1.8 | WP_070369517.1 | -
RNTR3: Ribonucleoside triphosphate reductase  CTP | CTP + Reduced thioredoxin => DCTP + H2O + Oxidized thioredoxin | cytosol | 1.17.4.2 | WP_070370883.1 | -
DGUNC: Diguanylate cyclase | 2 GTP => 2 Diphosphate + Cyclic diguanosine monophosphate | cytosol | - | WP_070369833.1 or WP_070370300.1 or WP_070370751.1 or WP_070370773.1 or WP_070370853.1 or WP_070371313.1 or WP_070371389.1 or WP_070371434.1 or WP_070372088.1 or WP_070372365.1 or WP_084633571.1 or WP_084633619.1 or WP_084633623.1 or WP_084633638.1 or WP_084633639.1 or WP_084633661.1 or WP_084633714.1 or WP_084633854.1 | -
GTPH1: GTP diphosphohydrolase | GTP + 2 H2O => GMP + 2 H+ + 2 Phosphate | cytosol | 3.6.1.5 | WP_070371244.1 | -
GK1: Guanylate kinase (GMP:ATP) | ATP + GMP <=> ADP + GDP | cytosol | 2.7.4.8 | WP_070371234.1 | -
NTD9: 5'-nucleotidase (GMP) | GMP + H2O => Guanosine + Phosphate | cytosol | 3.1.3.5 | WP_070370558.1 | -
GTPHs: GTP amine hydrolysis (spontaneous) | GTP + H+ + H2O => Ammonium + XTP | cytosol | - | none (spontaneous) | -
NTPP11: Nucleoside triphosphate pyrophosphorylase (xtp) | H2O + XTP => H+ + Diphosphate + Xanthosine 5'-phosphate | cytosol | 3.6.1.66 | WP_084633647.1 | -
GUAPRT: Guanine phosphoribosyltransferase | Guanine + 5-Phospho-alpha-D-ribose 1-diphosphate => GMP + Diphosphate | cytosol | 2.4.2.8 | WP_070371192.1 | -
LDGUNPD: Linear diguanylate phosphodiesterase | H2O + 5-Phosphoguanylyl(3->5)guanosine => 2 GMP + H+ | cytosol | - | - | -
NDPK1: Nucleoside-diphosphate kinase (ATP:GDP) | ATP + GDP <=> ADP + GTP | cytosol | 2.7.4.6 | WP_070369784.1 or WP_070371448.1 | -
NDPK2: Nucleoside-diphosphate kinase (ATP:UDP) | ATP + UDP <=> ADP + UTP | cytosol | 2.7.4.6 | WP_070369784.1 or WP_070371448.1 | -
NTPP8: Nucleoside triphosphate pyrophosphorylase (utp) | H2O + UTP => H+ + Diphosphate + UMP | cytosol | 3.6.1.8 | WP_070369517.1 | -
RNTR4: Ribonucleoside triphosphate reductase  UTP | Reduced thioredoxin + UTP => DUTP + H2O + Oxidized thioredoxin | cytosol | 1.17.4.2 | WP_070370883.1 | -
NNATr: Nicotinate-nucleotide adenylyltransferase | ATP + H+ + Nicotinate D-ribonucleotide <=> Deamino-NAD+ + Diphosphate | cytosol | 2.7.7.18 | WP_070371440.1 | -
NTD4: 5'-nucleotidase (CMP) | CMP + H2O => Cytidine + Phosphate | cytosol | 3.1.3.91 | WP_070370558.1 | -
NTD7: 5'-nucleotidase (AMP) | AMP + H2O => Adenosine + Phosphate | cytosol | 3.1.3.5 | WP_070370558.1 | -
NTP3: Nucleoside-triphosphatase (GTP) | GTP + H2O => GDP + H+ + Phosphate | cytosol | 3.6.5.6 | WP_070369865.1 | -
NTPP2: Nucleoside triphosphate pyrophosphorylase (gtp) | GTP + H2O => GMP + H+ + Diphosphate | cytosol | 3.6.1.8 | WP_070369517.1 | -
NTPP6: Nucleoside triphosphate pyrophosphorylase (atp) | ATP + H2O => AMP + H+ + Diphosphate | cytosol | 3.6.1.8 | WP_070369517.1 | -
PDE1: 3',5'-cyclic-nucleotide phosphodiesterase | CAMP + H2O => AMP + H+ | cytosol | 3.1.4.53 | WP_070370166.1 | -
RNDR1: Ribonucleoside-diphosphate reductase (ADP) | ADP + Reduced thioredoxin => DADP + H2O + Oxidized thioredoxin | cytosol | 1.17.4.1 | WP_070370672.1 or WP_070371372.1 | -
DADK: Deoxyadenylate kinase | ATP + DAMP <=> ADP + DADP | cytosol | 2.7.4.3 | WP_070369416.1 or WP_070370992.1 | -
NDPK8: Nucleoside-diphosphate kinase (ATP:dADP) | ATP + DADP <=> ADP + DATP | cytosol | 2.7.4.6 | WP_070369784.1 or WP_070371448.1 | -
DATPHs: DATP amine hydrolysis (spontaneous) | DATP + H+ + H2O => DITP + Ammonium | cytosol | - | none (spontaneous) | -
NTPP10: Nucleoside triphosphate pyrophosphorylase (ditp) | DITP + H2O => DIMP + H+ + Diphosphate | cytosol | 3.6.1.66 | WP_070369517.1 or WP_084633647.1 | -
NTD12: 5'-nucleotidase (dIMP) | DIMP + H2O => Deoxyinosine + Phosphate | cytosol | - | - | -
NTPP5: Nucleoside triphosphate pyrophosphorylase (datp) | DATP + H2O => DAMP + H+ + Diphosphate | cytosol | 3.6.1.19 | WP_070369517.1 | -
NTD6: 5'-nucleotidase (dAMP) | DAMP + H2O => Deoxyadenosine + Phosphate | cytosol | 3.1.3.89 | WP_070370558.1 | -
RNDR1b: Ribonucleoside-diphosphate reductase (ADP) (glutaredoxin) | ADP + Glutaredoxin (reduced) => DADP + Glutaredoxin (oxidized) + H2O | cytosol | - | - | -
RNDR2: Ribonucleoside-diphosphate reductase (GDP) | GDP + Reduced thioredoxin => DGDP + H2O + Oxidized thioredoxin | cytosol | 1.17.4.1 | WP_070370672.1 or WP_070371372.1 | -
DGK1: Deoxyguanylate kinase (dGMP:ATP) | ATP + DGMP <=> ADP + DGDP | cytosol | 2.7.4.8 | WP_070371234.1 | -
NDPK5: Nucleoside-diphosphate kinase (ATP:dGDP) | ATP + DGDP <=> ADP + DGTP | cytosol | 2.7.4.6 | WP_070369784.1 or WP_070371448.1 | -
NTPP1: Nucleoside triphosphate pyrophosphorylase (dgtp) | DGTP + H2O => DGMP + H+ + Diphosphate | cytosol | 3.6.1.19 | WP_070369517.1 | -
NTD8: 5'-nucleotidase (dGMP) | DGMP + H2O => Deoxyguanosine + Phosphate | cytosol | 3.1.3.89 | WP_070370558.1 | -
RNDR4: Ribonucleoside-diphosphate reductase (UDP) | Reduced thioredoxin + UDP => DUDP + H2O + Oxidized thioredoxin | cytosol | 1.17.4.1 | WP_070370672.1 or WP_070371372.1 | -
RNTR1: Ribonucleoside triphosphate reductase  ATP | ATP + Reduced thioredoxin => DATP + H2O + Oxidized thioredoxin | cytosol | 1.17.4.2 | WP_070370883.1 | -
RNTR2: Ribonucleoside triphosphate reductase  GTP | GTP + Reduced thioredoxin => DGTP + H2O + Oxidized thioredoxin | cytosol | 1.17.4.2 | WP_070370883.1 | -

Genes: WP_070369982.1, WP_070369416.1, WP_070371192.1, WP_070372683.1, WP_070370600.1, WP_070371073.1, WP_070370992.1, WP_070370070.1, WP_070371234.1, WP_070369833.1, WP_070370300.1, WP_070370751.1, WP_070370773.1, WP_070370853.1, WP_070371313.1, WP_070371389.1, WP_070371434.1, WP_070372088.1, WP_070372365.1, WP_084633571.1, WP_084633619.1, WP_084633623.1, WP_084633638.1, WP_084633639.1, WP_084633661.1, WP_084633714.1, WP_084633854.1, WP_084633545.1, WP_070372197.1, WP_070371244.1, WP_084633750.1, WP_070369784.1, WP_070371448.1, WP_070371440.1, WP_070370558.1, WP_070369865.1, WP_070369517.1, WP_084633647.1, WP_070370166.1, WP_070370672.1, WP_070371372.1, WP_070370883.1, WP_070371355.1, WP_070372489.1, WP_084633719.1, WP_070372207.1, WP_070372784.1, WP_070371854.1